One subsystem of AGORA2 Bacillus cereus B4264, a genome-scale metabolic model of Bacillus cereus B4264, version 2.01: 16 reactions and 40 genes.

1. 2-Hydroxybutyrate:NAD+ Oxidoreductase, EC 1.1.1.27
   2-Hydroxybutyrate + Nicotinamide adenine dinucleotide <-> 2-Oxobutanoate + proton + Nicotinamide adenine dinucleotide - reduced  (cytosol)
   Genes: WP_000820649.1 or WP_000715321.1 or BCB4264_RS09490 or WP_000715339.1 or BCB4264_RS25345 or BCB4264_RS24650

2. 2-Oxobutanoate formate lyase, EC 2.3.1.54
   2-Oxobutanoate + Coenzyme A -> Formate + Propanoyl-CoA  (cytosol)
   Genes: BCB4264_RS02590

3. 2-Methylcitrate Synthase, EC 2.3.3.5
   Water + Oxaloacetate + Propanoyl-CoA -> 2-methylcitrate(3-) + Coenzyme A + proton  (cytosol)
   Genes: BCB4264_RS11430 or BCB4264_RS05860

4. 2-methylcitrate dehydratase, EC 4.2.1.79
   2-methylcitrate(3-) -> (Z)-but-2-ene-1,2,3-tricarboxylate + Water  (cytosol)
   Genes: WP_000598148.1 or BCB4264_RS11435

5. 2-Methylisocitrate Dehydratase, EC 4.2.1.99
   (Z)-but-2-ene-1,2,3-tricarboxylate + Water <-> (2S,3R)-3-hydroxybutane-1,2,3-tricarboxylate  (cytosol)
   Genes: BCB4264_RS18320

6. methylisocitrate lyase, EC 4.1.3.30
   (2S,3R)-3-hydroxybutane-1,2,3-tricarboxylate <-> Pyruvate + Succinate  (cytosol)
   Genes: WP_000312639.1 or BCB4264_RS11440

7. Malonyl CoA pyruvate carboxytransferase
   Malonyl-CoA + Pyruvate <-> Acetyl-CoA + Oxaloacetate  (cytosol)
   Genes: BCB4264_RS19620 or WP_000018849.1

8. S 2 Methyl 3 oxopropanoyl CoA pyruvate carboxyltransferase
   (S)-methylmalonyl-CoA(5-) + Pyruvate <-> Oxaloacetate + Propanoyl-CoA  (cytosol)
   Genes: WP_000018849.1 or BCB4264_RS19620

9. Propanoyl-CoA:acetyl-CoA C-acyltransferase
   choloyl-CoA(4-) + Propanoyl-CoA <-> 3alpha,7alpha,12alpha-trihydroxy-24-oxo-5beta-cholestan-26-oyl-CoA(4-) + Coenzyme A  (cytosol)
   Genes: WP_001084190.1

10. Phosphate acetyltransferase, EC 2.3.1.8
   hydrogenphosphate + Propanoyl-CoA -> Coenzyme A + Propanoyl phosphate  (cytosol)
   Genes: BCB4264_RS27125 or WP_000067215.1

11. Propionate kinase, EC 2.7.2.1
   ADP + Propanoyl phosphate <-> ATP + Propionate  (cytosol)
   Genes: BCB4264_RS23385 or WP_000034575.1

12. Acetate Coenzyme A Ligase (ADP-Forming), EC 6.2.1.13
   ATP + Coenzyme A + Propionate -> ADP + hydrogenphosphate + Propanoyl-CoA  (cytosol)
   Genes: unknown gene and BCB4264_RS23525

13. Acetoacetyl Coenzyme A:Acetate Coa-Transferase, EC 6.2.1.16
   Acetoacetate + ATP + Coenzyme A -> Acetoacetyl-CoA + AMP + Diphosphate  (cytosol)
   Genes: (BCB4264_RS05590 or WP_000473159.1 or WP_001055175.1 or WP_000980205.1 or BCB4264_RS22820 or WP_000281992.1 or BCB4264_RS16890 or BCB4264_RS18380 or BCB4264_RS04625 or WP_000414739.1) and BCB4264_RS12400

14. ATP:branched-chain-fatty-acid 1-phosphotransferase
   ATP + proton + Isobutyrate, 2-Methylpropanoate <-> 2-Methylpropanoyl phosphate + ADP  (cytosol)
   Genes: WP_000692451.1 or WP_000448027.1

15. 2-Hydroxybutane-1,2,4-tricarboxylate hydro-lyase
   Homocitrate <-> Water + cis-Homoaconitate (iAF692)  (cytosol)
   Genes: WP_000877673.1

16. 3-Oxopropanoate:NADP+ oxidoreductase (decarboxylating, CoA-acetylating)
   Coenzyme A + 3-oxopropanoate + Nicotinamide adenine dinucleotide phosphate <-> proton + Malonyl-CoA + Nicotinamide adenine dinucleotide phosphate - reduced  (cytosol)
   Genes: WP_001034720.1 or BCB4264_RS19180 or WP_000414846.1 or BCB4264_RS11805

Subsystem: Propanoate metabolism